# Microbial metabolism in diverse environments - Aurantimicrobium photophilum (part 2 of 2)
KEGG pathway aum01120
Organism: Aurantimicrobium photophilum (Prokaryotes > Bacteria > Actinomycetota > Aurantimicrobium)
Genes are placed on KEGG's reference pathway by orthology. The organism may not use every step.

Further reactions:
- 3-Phospho-D-glycerate <=> 3-Phosphonooxypyruvate. 3-Phospho-D-glycerate + NAD+ <=> 3-Phosphonooxypyruvate + NADH + H+ (R01513, EC 1.1.1.95). Catalysed by D-3-phosphoglycerate dehydrogenase / 2-oxoglutarate reductase: AURMO_00568.
- D-Fructose 6-phosphate <=> D-Fructose 1,6-bisphosphate. Diphosphate + D-Fructose 6-phosphate <=> Orthophosphate + D-Fructose 1,6-bisphosphate (R00764, EC 2.7.1.90). Catalysed by ATP-dependent phosphofructokinase / diphosphate-dependent phosphofructokinase: AURMO_01293.
- D-Ribose 5-phosphate <=> 5-Phospho-alpha-D-ribose 1-diphosphate. ATP + D-Ribose 5-phosphate <=> AMP + 5-Phospho-alpha-D-ribose 1-diphosphate (R01049, EC 2.7.6.1). Catalysed by ribose-phosphate pyrophosphokinase: AURMO_01350.
- L-Serine <=> O-Acetyl-L-serine. L-Serine + Acetyl-CoA <=> O-Acetyl-L-serine + CoA (R00586, EC 2.3.1.30). Catalysed by serine O-acetyltransferase: AURMO_00463.
- Hydrogen sulfide + O-Acetyl-L-serine <=> Acetate + L-Cysteine. O-Acetyl-L-serine + Hydrogen sulfide <=> L-Cysteine + Acetate (R00897, EC 2.5.1.47). Catalysed by cysteine synthase: AURMO_00465.
- L-Serine <=> 5,10-Methylenetetrahydromethanopterin. L-Serine + 5,6,7,8-Tetrahydromethanopterin <=> 5,10-Methylenetetrahydromethanopterin + Glycine + H2O (R09099, EC 2.1.2.1). Catalysed by glycine hydroxymethyltransferase: AURMO_01464.
- 2-Phospho-D-glycerate <=> 3-Phospho-D-glycerate (R01518, EC 5.4.2.11). Catalysed by 2,3-bisphosphoglycerate-dependent phosphoglycerate mutase: AURMO_01440.
- alpha-D-Glucose 6-phosphate <=> beta-D-Fructose 6-phosphate (R02740, EC 5.3.1.9). Catalysed by glucose-6-phosphate isomerase: AURMO_00673.
- 3,4-Dihydroxybenzoate <=> 4-Carboxy-2-hydroxymuconate semialdehyde. 3,4-Dihydroxybenzoate + Oxygen <=> 4-Carboxy-2-hydroxymuconate semialdehyde (R01632, EC 1.13.11.8). Catalysed by protocatechuate 4,5-dioxygenase, alpha chain: AURMO_01269, AURMO_01295; protocatechuate 4,5-dioxygenase, beta chain: AURMO_01268, AURMO_01296.
- 4-Hydroxybenzoate <=> 3,4-Dihydroxybenzoate. 4-Hydroxybenzoate + Oxygen + NADPH + H+ <=> 3,4-Dihydroxybenzoate + NADP+ + H2O (R01298, EC 1.14.13.2). Catalysed by p-hydroxybenzoate 3-monooxygenase: AURMO_01278.
- 3-Hydroxybenzaldehyde <=> 3-Hydroxybenzoate. 3-Hydroxybenzaldehyde + NAD+ + H2O <=> 3-Hydroxybenzoate + NADH + H+ (R07667, EC 1.2.1.28). Catalysed by benzaldehyde dehydrogenase (NAD): AURMO_01279.
- 4-Cresol <=> 4-Hydroxybenzaldehyde. 4-Cresol + 4 Oxidized azurin + H2O <=> 4-Hydroxybenzaldehyde + 4 Reduced azurin + 4 H+ (R02675, EC 1.17.9.1). Catalysed by 4-cresol dehydrogenase (hydroxylating) flavoprotein subunit: AURMO_00038.
- 4-Hydroxybenzaldehyde <=> 4-Hydroxybenzoate. 4-Hydroxybenzaldehyde + NAD+ + H2O <=> 4-Hydroxybenzoate + NADH + H+ (R01293, EC 1.2.1.28). Catalysed by benzaldehyde dehydrogenase (NAD): AURMO_01279.
- L-Aspartate 4-semialdehyde <=> (2S,4S)-4-Hydroxy-2,3,4,5-tetrahydrodipicolinate. L-Aspartate 4-semialdehyde + Pyruvate <=> (2S,4S)-4-Hydroxy-2,3,4,5-tetrahydrodipicolinate + H2O (R10147, EC 4.3.3.7). Catalysed by 4-hydroxy-tetrahydrodipicolinate synthase: AURMO_00607.
- 2-Hydroxy-5-carboxymethylmuconate semialdehyde <=> 5-Carboxymethyl-2-hydroxymuconate. 2-Hydroxy-5-carboxymethylmuconate semialdehyde + NADP+ + H2O <=> 5-Carboxymethyl-2-hydroxymuconate + NADPH + H+ (R04419, EC 1.1.1.312). Catalysed by 2-hydroxy-4-carboxymuconate semialdehyde hemiacetal dehydrogenase: AURMO_01267.
- 3-Oxopimeloyl-CoA <=> Glutaryl-CoA. 3-Oxopimeloyl-CoA + CoA <=> Glutaryl-CoA + Acetyl-CoA (R05586, EC 2.3.1.16). Catalysed by acetyl-CoA acyltransferase: AURMO_00765.
- Ammonia <=> L-Glutamine. ATP + L-Glutamate + Ammonia <=> ADP + Orthophosphate + L-Glutamine (R00253, EC 6.3.1.2). Catalysed by glutamine synthetase: AURMO_00738, AURMO_00740, AURMO_01127, AURMO_01505.
- Acrylic acid <=> Acrylamide. Acrylic acid + Ammonia <=> Acrylamide + H2O (R05551, EC 3.5.1.4). Catalysed by amidase: AURMO_01563.
- O-Succinyl-L-homoserine + Hydrogen sulfide <=> L-Homocysteine + Succinate (R01288, EC 2.5.1.48). Catalysed by cystathionine gamma-synthase: AURMO_00683.
- Thiosulfate <=> Sulfite. Thiosulfate + Cyanide ion <=> Sulfite + Thiocyanate (R01931, EC 2.8.1.1). Catalysed by thiosulfate/3-mercaptopyruvate sulfurtransferase: AURMO_00770; thiosulfate sulfurtransferase: AURMO_01674.
- Parapyruvate <=> Pyruvate. Parapyruvate <=> 2 Pyruvate (R00008, EC 4.1.3.17). Catalysed by 4-hydroxy-4-methyl-2-oxoglutarate aldolase: AURMO_01273.
- D-Glucose 1-phosphate <=> UDP-glucose. UTP + D-Glucose 1-phosphate <=> Diphosphate + UDP-glucose (R00289, EC 2.7.7.9). Catalysed by UTP--glucose-1-phosphate uridylyltransferase: AURMO_01614.
- UDP-glucose <=> UDP-glucuronate. UDP-glucose + H2O + 2 NAD+ <=> UDP-glucuronate + 2 NADH + 2 H+ (R00286, EC 1.1.1.22). Catalysed by UDPglucose 6-dehydrogenase: AURMO_00307.
- 4-Carboxy-4-hydroxy-2-oxoadipate <=> Pyruvate + Oxaloacetate. 4-Carboxy-4-hydroxy-2-oxoadipate <=> Oxaloacetate + Pyruvate (R00350, EC 4.1.3.17). Catalysed by 4-hydroxy-4-methyl-2-oxoglutarate aldolase: AURMO_01273.
- O-Phospho-L-serine <=> L-Serine. O-Phospho-L-serine + H2O <=> L-Serine + Orthophosphate (R00582, EC 3.1.3.3). Catalysed by phosphoserine phosphatase: AURMO_00892.
- Ethanol <=> Acetaldehyde. Ethanol + NADP+ <=> Acetaldehyde + NADPH + H+ (R00746, EC 1.1.1.2). Catalysed by alcohol dehydrogenase (NADP+): AURMO_01494.
- D-Fructose 1-phosphate <=> Glycerone phosphate. D-Fructose 1-phosphate <=> Glycerone phosphate + D-Glyceraldehyde (R02568, EC 4.1.2.13). Catalysed by fructose-bisphosphate aldolase, class II: AURMO_01249.
- alpha-D-Glucose <=> beta-D-Glucose (R01602, EC 5.1.3.3). Catalysed by aldose 1-epimerase: AURMO_01545.
- beta-D-Glucose <=> beta-D-Glucose 6-phosphate. ATP + beta-D-Glucose <=> ADP + beta-D-Glucose 6-phosphate (R01600, EC 2.7.1.2). Catalysed by glucokinase: AURMO_00951.
- beta-D-Glucose <=> beta-D-Glucose 6-phosphate. Polyphosphate + beta-D-Glucose <=> Polyphosphate + beta-D-Glucose 6-phosphate (R02187, EC 2.7.1.63). Catalysed by polyphosphate glucokinase: AURMO_00732.
- alpha-D-Glucose <=> alpha-D-Glucose 6-phosphate. ATP + alpha-D-Glucose <=> ADP + alpha-D-Glucose 6-phosphate (R01786, EC 2.7.1.2). Catalysed by glucokinase: AURMO_00951.
- alpha-D-Glucose <=> alpha-D-Glucose 6-phosphate. Polyphosphate + alpha-D-Glucose <=> Polyphosphate + alpha-D-Glucose 6-phosphate (R02189, EC 2.7.1.63). Catalysed by polyphosphate glucokinase: AURMO_00732.
- D-Glucose 1-phosphate <=> alpha-D-Glucose 6-phosphate (R00959, EC 5.4.2.2). Catalysed by phosphoglucomutase: AURMO_00084.
- Pyridoxamine <=> Pyridoxal. Pyridoxamine + H2O + Oxygen <=> Pyridoxal + Ammonia + Hydrogen peroxide (R01710, EC 1.4.3.5). Catalysed by pyridoxamine 5'-phosphate oxidase: AURMO_01386.
- Pyridoxine <=> Pyridoxal. Pyridoxine + Oxygen <=> Pyridoxal + Hydrogen peroxide (R01711, EC 1.4.3.5). Catalysed by pyridoxamine 5'-phosphate oxidase: AURMO_01386.
- L-Homoserine <=> O-Phospho-L-homoserine. ATP + L-Homoserine <=> ADP + O-Phospho-L-homoserine (R01771, EC 2.7.1.39). Catalysed by homoserine kinase: AURMO_00456.
- O-Phospho-L-homoserine <=> L-Threonine. O-Phospho-L-homoserine + H2O <=> L-Threonine + Orthophosphate (R01466, EC 4.2.3.1). Catalysed by threonine synthase: AURMO_00455.
- L-Threonine <=> Glycine. L-Threonine <=> Glycine + Acetaldehyde (R00751, EC 4.1.2.48). Catalysed by threonine aldolase: AURMO_01691.
- L-Homoserine <=> L-Aspartate 4-semialdehyde. L-Homoserine + NAD+ <=> L-Aspartate 4-semialdehyde + NADH + H+ (R01773, EC 1.1.1.3). Catalysed by homoserine dehydrogenase: AURMO_00454.
- L-Homoserine <=> L-Aspartate 4-semialdehyde. L-Homoserine + NADP+ <=> L-Aspartate 4-semialdehyde + NADPH + H+ (R01775, EC 1.1.1.3). Catalysed by homoserine dehydrogenase: AURMO_00454.
- L-Homoserine <=> O-Succinyl-L-homoserine. Succinyl-CoA + L-Homoserine <=> CoA + O-Succinyl-L-homoserine (R01777, EC 2.3.1.46). Catalysed by homoserine O-acetyltransferase/O-succinyltransferase: AURMO_00406.
- N-Succinyl-LL-2,6-diaminoheptanedioate <=> LL-2,6-Diaminoheptanedioate. N-Succinyl-LL-2,6-diaminoheptanedioate + H2O <=> Succinate + LL-2,6-Diaminoheptanedioate (R02734, EC 3.5.1.18). Catalysed by succinyl-diaminopimelate desuccinylase: AURMO_01201.
- LL-2,6-Diaminoheptanedioate <=> meso-2,6-Diaminoheptanedioate (R02735, EC 5.1.1.7). Catalysed by diaminopimelate epimerase: AURMO_00624.
- meso-2,6-Diaminoheptanedioate <=> L-Lysine. meso-2,6-Diaminoheptanedioate <=> L-Lysine + CO2 (R00451, EC 4.1.1.20). Catalysed by diaminopimelate decarboxylase: AURMO_00453.
- Vanillate <=> 3,4-Dihydroxybenzoate. Vanillate + Oxygen + NADH + H+ <=> 3,4-Dihydroxybenzoate + NAD+ + H2O + Formaldehyde (R05274, EC 1.14.13.82). Catalysed by vanillate monooxygenase: AURMO_01281; vanillate monooxygenase ferredoxin subunit: AURMO_01282.
- D-Fructose <=> D-Fructose 1-phosphate. Protein N(pi)-phospho-L-histidine + D-Fructose <=> Protein histidine + D-Fructose 1-phosphate (R03232, EC 2.7.1.202). Catalysed by fructose PTS system EIIA component: AURMO_00349; fructose PTS system EIIB component: AURMO_00348; fructose PTS system EIIBC or EIIC component: AURMO_00347.
- D-Allose 6-phosphate <=> D-Allulose 6-phosphate (R09030, EC 5.3.1.6). Catalysed by ribose 5-phosphate isomerase B: AURMO_00050, AURMO_00921, AURMO_01057.
- 7-Methyl-3-oxo-6-octenoyl-CoA <=> 5-Methylhex-4-enoyl-CoA + Acetyl-CoA. 7-Methyl-3-oxo-6-octenoyl-CoA + CoA <=> 5-Methylhex-4-enoyl-CoA + Acetyl-CoA (R08091, EC 2.3.1.16). Catalysed by acetyl-CoA acyltransferase: AURMO_00765.
- 5-Methyl-3-oxo-4-hexenoyl-CoA <=> 3-Methylcrotonyl-CoA. 5-Methyl-3-oxo-4-hexenoyl-CoA + CoA <=> 3-Methylcrotonyl-CoA + Acetyl-CoA (R08095, EC 2.3.1.16). Catalysed by acetyl-CoA acyltransferase: AURMO_00765.
- O-Phospho-L-serine <=> 3-Phosphonooxypyruvate. O-Phospho-L-serine + 2-Oxoglutarate <=> 3-Phosphonooxypyruvate + L-Glutamate (R04173, EC 2.6.1.52). Catalysed by phosphoserine aminotransferase: AURMO_01419.
- 2,3,4,5-Tetrahydrodipicolinate <=> (2S,4S)-4-Hydroxy-2,3,4,5-tetrahydrodipicolinate. 2,3,4,5-Tetrahydrodipicolinate + NAD+ + H2O <=> (2S,4S)-4-Hydroxy-2,3,4,5-tetrahydrodipicolinate + NADH + H+ (R04198, EC 1.17.1.8). Catalysed by 4-hydroxy-tetrahydrodipicolinate reductase: AURMO_01113.
- 2,3,4,5-Tetrahydrodipicolinate <=> (2S,4S)-4-Hydroxy-2,3,4,5-tetrahydrodipicolinate. 2,3,4,5-Tetrahydrodipicolinate + NADP+ + H2O <=> (2S,4S)-4-Hydroxy-2,3,4,5-tetrahydrodipicolinate + NADPH + H+ (R04199, EC 1.17.1.8). Catalysed by 4-hydroxy-tetrahydrodipicolinate reductase: AURMO_01113.
- Protoanemonin <=> cis-Acetylacrylate. Protoanemonin + H2O <=> cis-Acetylacrylate (R05510, EC 3.1.1.45). Catalysed by carboxymethylenebutenolidase: AURMO_00099.
- 2-Hydroxy-2-hydropyrone-4,6-dicarboxylate <=> 2-Pyrone-4,6-dicarboxylate. 2-Hydroxy-2-hydropyrone-4,6-dicarboxylate + NAD+ <=> 2-Pyrone-4,6-dicarboxylate + NADH + H+ (R04278, EC 1.1.1.312). Catalysed by 2-hydroxy-4-carboxymuconate semialdehyde hemiacetal dehydrogenase: AURMO_01267.
- 2-Pyrone-4,6-dicarboxylate <=> (1E)-4-Oxobut-1-ene-1,2,4-tricarboxylate. 2-Pyrone-4,6-dicarboxylate + H2O <=> (1E)-4-Oxobut-1-ene-1,2,4-tricarboxylate (R04277, EC 3.1.1.57). Catalysed by 2-pyrone-4,6-dicarboxylate lactonase: AURMO_01270.
- 2-Hydroxy-2-hydropyrone-4,6-dicarboxylate <=> 2-Pyrone-4,6-dicarboxylate. 2-Hydroxy-2-hydropyrone-4,6-dicarboxylate + NADP+ <=> 2-Pyrone-4,6-dicarboxylate + NADPH + H+ (R04279, EC 1.1.1.312). Catalysed by 2-hydroxy-4-carboxymuconate semialdehyde hemiacetal dehydrogenase: AURMO_01267.
- 2,3,4,5-Tetrahydrodipicolinate <=> N-Succinyl-2-L-amino-6-oxoheptanedioate. Succinyl-CoA + 2,3,4,5-Tetrahydrodipicolinate + H2O <=> CoA + N-Succinyl-2-L-amino-6-oxoheptanedioate (R04365, EC 2.3.1.117). Catalysed by 2,3,4,5-tetrahydropyridine-2,6-dicarboxylate N-succinyltransferase: AURMO_01202.
- 4-Carboxy-4-hydroxy-2-oxoadipate <=> (1E,3E)-4-Hydroxybuta-1,3-diene-1,2,4-tricarboxylate. 4-Carboxy-4-hydroxy-2-oxoadipate <=> (1E)-4-Oxobut-1-ene-1,2,4-tricarboxylate + H2O (R04478, EC 4.2.1.83). Catalysed by 4-oxalmesaconate hydratase: AURMO_01271.
- (1E,3E)-4-Hydroxybuta-1,3-diene-1,2,4-tricarboxylate <=> (1E)-4-Oxobut-1-ene-1,2,4-tricarboxylate. (1E)-4-Oxobut-1-ene-1,2,4-tricarboxylate <=> (1E,3E)-4-Hydroxybuta-1,3-diene-1,2,4-tricarboxylate (R07839, EC 5.3.2.8). Catalysed by 4-oxalomesaconate tautomerase: AURMO_01272.
- cis-4-Carboxymethylenebut-2-en-4-olide <=> 2-Maleylacetate. cis-4-Carboxymethylenebut-2-en-4-olide + H2O <=> 2-Maleylacetate (R03893, EC 3.1.1.45). Catalysed by carboxymethylenebutenolidase: AURMO_00099.
- Chloroacetaldehyde <=> Chloroacetic acid. Chloroacetaldehyde + NAD+ + H2O <=> Chloroacetic acid + NADH + H+ (R05286, EC 1.2.1.3). Catalysed by aldehyde dehydrogenase (NAD+): AURMO_01136, AURMO_01298, AURMO_01525.
- trans-3-Chloroallyl aldehyde <=> trans-3-Chloroacrylic acid. trans-3-Chloroallyl aldehyde + H2O <=> trans-3-Chloroacrylic acid + 2 H+ (R05237, EC 1.2.1.3). Catalysed by aldehyde dehydrogenase (NAD+): AURMO_01136, AURMO_01298, AURMO_01525.
- cis-3-Chloroallyl aldehyde <=> cis-3-Chloroacrylic acid. cis-3-Chloroallyl aldehyde + H2O <=> cis-3-Chloroacrylic acid + 2 H+ (R05238, EC 1.2.1.3). Catalysed by aldehyde dehydrogenase (NAD+): AURMO_01136, AURMO_01298, AURMO_01525.
- Benzoylacetyl-CoA <=> Benzoyl-CoA. Benzoylacetyl-CoA + CoA <=> Benzoyl-CoA + Acetyl-CoA (R05506, EC 2.3.1.16). Catalysed by acetyl-CoA acyltransferase: AURMO_00765.
- Phenylpropanoate <=> cis-3-(Carboxy-ethyl)-3,5-cyclo-hexadiene-1,2-diol. Phenylpropanoate + Oxygen + NADH + H+ <=> cis-3-(Carboxy-ethyl)-3,5-cyclo-hexadiene-1,2-diol + NAD+ (R06782, EC 1.14.12.19). Catalysed by 3-phenylpropionate/trans-cinnamate dioxygenase ferredoxin reductase component: AURMO_01300, AURMO_01376; 3-phenylpropionate/trans-cinnamate dioxygenase ferredoxin component: AURMO_00680.
- cis-2-Chloro-4-carboxymethylenebut-2-en-1,4-olide <=> 2-Chloromaleylacetate. cis-2-Chloro-4-carboxymethylenebut-2-en-1,4-olide + H2O <=> 2-Chloromaleylacetate (R05511, EC 3.1.1.45). Catalysed by carboxymethylenebutenolidase: AURMO_00099.
- trans-4-Carboxymethylenebut-2-en-4-olide <=> 2-Maleylacetate. trans-4-Carboxymethylenebut-2-en-4-olide + H2O <=> 2-Maleylacetate (R06838, EC 3.1.1.45). Catalysed by carboxymethylenebutenolidase: AURMO_00099.
- 2,5-Dichloro-carboxymethylenebut-2-en-4-olide <=> 2,5-Dichloro-4-oxohex-2-enedioate. 2,5-Dichloro-carboxymethylenebut-2-en-4-olide + H2O <=> 2,5-Dichloro-4-oxohex-2-enedioate (R06835, EC 3.1.1.45). Catalysed by carboxymethylenebutenolidase: AURMO_00099.
- 2-Phenylacetamide <=> Phenylacetic acid. 2-Phenylacetamide + H2O <=> Phenylacetic acid + Ammonia (R02540, EC 3.5.1.4). Catalysed by amidase: AURMO_01563.
- Benzamide <=> Benzoate. Benzamide + H2O <=> Benzoate + Ammonia (R05590, EC 3.5.1.4). Catalysed by amidase: AURMO_01563.
- 5-Fluoromuconolactone <=> 2-Maleylacetate. 5-Fluoromuconolactone + H2O <=> 2-Maleylacetate + Hydrofluoric acid (R08120, EC 3.1.1.45). Catalysed by carboxymethylenebutenolidase: AURMO_00099.
- 4-Fluoromuconolactone <=> 2-Maleylacetate. 4-Fluoromuconolactone + H2O <=> 2-Maleylacetate + Hydrofluoric acid (R08121, EC 3.1.1.45). Catalysed by carboxymethylenebutenolidase: AURMO_00099.
- 2,3,5-Trichlorodienelactone <=> 2,3,5-Trichloromaleylacetate. 2,3,5-Trichlorodienelactone + H2O <=> 2,3,5-Trichloromaleylacetate (R09136, EC 3.1.1.45). Catalysed by carboxymethylenebutenolidase: AURMO_00099.
- 3-Chloro-2-methyldienelactone <=> 3-Chloro-2-methylmaleylacetate. 3-Chloro-2-methyldienelactone + H2O <=> 3-Chloro-2-methylmaleylacetate (R09220, EC 3.1.1.45). Catalysed by carboxymethylenebutenolidase: AURMO_00099.
- 2-Chloro-5-methyl-cis-dienelactone <=> 2-Chloro-5-methylmaleylacetate. 2-Chloro-5-methyl-cis-dienelactone + H2O <=> 2-Chloro-5-methylmaleylacetate (R09222, EC 3.1.1.45). Catalysed by carboxymethylenebutenolidase: AURMO_00099.
- 3-O-Methylgallate <=> 2-Pyrone-4,6-dicarboxylate. 3-O-Methylgallate + Oxygen <=> 2-Pyrone-4,6-dicarboxylate + Methanol (R04280, EC 1.13.11.8). Catalysed by protocatechuate 4,5-dioxygenase, alpha chain: AURMO_01269, AURMO_01295; protocatechuate 4,5-dioxygenase, beta chain: AURMO_01268, AURMO_01296.
- Gallate <=> (1E)-4-Oxobut-1-ene-1,2,4-tricarboxylate. Gallate + Oxygen <=> (1E)-4-Oxobut-1-ene-1,2,4-tricarboxylate (R09565, EC 1.13.11.8). Catalysed by protocatechuate 4,5-dioxygenase, alpha chain: AURMO_01269, AURMO_01295; protocatechuate 4,5-dioxygenase, beta chain: AURMO_01268, AURMO_01296.
- 3-O-Methylgallate <=> 4-Carboxy-2-hydroxy-6-methoxy-6-oxohexa-2,4-dienoate. 3-O-Methylgallate + Oxygen <=> 4-Carboxy-2-hydroxy-6-methoxy-6-oxohexa-2,4-dienoate (R09272, EC 1.13.11.8). Catalysed by protocatechuate 4,5-dioxygenase, alpha chain: AURMO_01269, AURMO_01295; protocatechuate 4,5-dioxygenase, beta chain: AURMO_01268, AURMO_01296.
- 2,4-Dimethylphenol <=> 4-Hydroxy-3-methylbenzaldehyde. 2,4-Dimethylphenol + 4 Oxidized azurin + H2O <=> 4-Hydroxy-3-methylbenzaldehyde + 4 Reduced azurin + 4 H+ (R11194, EC 1.17.9.1). Catalysed by 4-cresol dehydrogenase (hydroxylating) flavoprotein subunit: AURMO_00038.
- 3,24-Dioxocholest-4-en-26-oyl-CoA <=> 3-Oxochol-4-en-24-oyl-CoA. 3,24-Dioxocholest-4-en-26-oyl-CoA + CoA <=> 3-Oxochol-4-en-24-oyl-CoA + Propanoyl-CoA (R13467, EC 2.3.1.16). Catalysed by acetyl-CoA acyltransferase: AURMO_00765.
- 3,22-Dioxochol-4-en-24-oyl-CoA <=> 3-Oxopregnene-20-carboxyl-CoA. 3,22-Dioxochol-4-en-24-oyl-CoA + CoA <=> 3-Oxopregnene-20-carboxyl-CoA + Acetyl-CoA (R13471, EC 2.3.1.16). Catalysed by acetyl-CoA acyltransferase: AURMO_00765.
- 3-[(3aS,4S,5R,7aS)-5-Hydroxy-7a-methyl-1-oxooctahydro-1H-inden-4-yl]-3-oxopropanoyl-CoA <=> (3aS,4S,5R,7aS)-5-Hydroxy-7a-methyl-1-oxooctahydro-1H-indene-4-carboxyl-CoA + Acetyl-CoA. 3-[(3aS,4S,5R,7aS)-5-Hydroxy-7a-methyl-1-oxooctahydro-1H-inden-4-yl]-3-oxopropanoyl-CoA + CoA <=> (3aS,4S,5R,7aS)-5-Hydroxy-7a-methyl-1-oxooctahydro-1H-indene-4-carboxyl-CoA + Acetyl-CoA (R13479, EC 2.3.1.16). Catalysed by acetyl-CoA acyltransferase: AURMO_00765.
- 9-Carboxy-6-methyl-3,7-dioxononanoyl-CoA <=> 7-Carboxy-4-methyl-5-oxoheptanoyl-CoA. 9-Carboxy-6-methyl-3,7-dioxononanoyl-CoA + CoA <=> 7-Carboxy-4-methyl-5-oxoheptanoyl-CoA + Acetyl-CoA (R13483, EC 2.3.1.16). Catalysed by acetyl-CoA acyltransferase: AURMO_00765.

Other genes on the map:
- AURMO_00994: Methylisocitrate lyase [K03417; EC 4.1.3.30]
- AURMO_01301: Rhodocoxin [K04755]
- AURMO_01493: Rhodocoxin [K04755]

Modules complete in this genome:
- Pentose phosphate pathway (Pentose phosphate cycle) (M00004)
- Pentose phosphate pathway, oxidative phase, glucose-6P => ribulose-5P (M00006)
- Pentose phosphate pathway, non-oxidative phase, fructose-6P => ribose-5P (M00007)
- Methylcitrate cycle (M00982)
